One subsystem of Lactobacillus agilis strain UMNLA3 (Tjmoutinho/Lactobacillus), a genome-scale metabolic model of Ligilactobacillus agilis: 9 reactions and 9 genes.
The model file names no subsystems; reactions are grouped by the subsystem or pathway that their identifiers have in BiGG, VMH, KEGG or MetaCyc, so a group may be only a fragment of its pathway.

1. L-Tyrosine:2-oxoglutarate aminotransferase, EC 2.6.1.1, 2.6.1.5, 2.6.1.57
   2-Oxoglutarate + L-Tyrosine <-> L-Glutamate + p-hydroxyphenylpyruvate  (cytosol)
   Genes: (1601_._12_._peg_._1447 or 1601_._12_._peg_._1453 or 1601_._12_._peg_._146 or 1601_._12_._peg_._262 or 1601_._12_._peg_._635) or 1601_._12_._peg_._2095 or 1601_._12_._peg_._2093

2. O-Succinylbenzoate:CoA ligase (AMP-forming), EC 6.2.1.26
   ATP + CoA + Succinylbenzoate -> PPi + AMP + H+ + Succinylbenzoyl-CoA  (cytosol)
   Genes: 1601_._12_._peg_._592

3. 4-(2-carboxyphenyl)-4-oxobutanoyl-CoA dehydratase (cyclizing), EC 4.1.3.36
   H+ + Succinylbenzoyl-CoA -> H2O + 1,4-Dihydroxy-2-naphthoyl-CoA  (cytosol)
   Genes: 1601_._12_._peg_._593

4. rxn03397_c, EC 2.1.1.201
   S-Adenosyl-L-methionine + 2-Octaprenyl-6-methoxy-1,4-benzoquinone -> S-Adenosyl-homocysteine + H+ + 2-Octaprenyl-3-methyl-6-methoxy-1,4-benzoquinone  (cytosol)

5. 2-Octaprenyl-3-methyl-6-methoxy-1,4-benzoquinone ,NADPH2:oxygen oxidoreductase, EC 1.14.13.-
   NADPH + O2 + H+ + 2-Octaprenyl-3-methyl-6-methoxy-1,4-benzoquinone -> H2O + NADP + 2-Octaprenyl-3-methyl-5-hydroxy-6-methoxy-1,4-benzoquinone  (cytosol)

6. 3-demethylubiquinone-9 3-o-methyltransferase, EC 2.1.1.64
   S-Adenosyl-L-methionine + 2-Octaprenyl-3-methyl-5-hydroxy-6-methoxy-1,4-benzoquinone -> S-Adenosyl-homocysteine + H+ + Ubiquinone-8  (cytosol)

7. all-trans-octaprenyl-diphosphate:4-hydroxybenzoate 3-octaprenyltransferase, EC 2.5.1.-, 2.5.1.39
   4-Hydroxybenzoate + Farnesylfarnesylgeraniol -> PPi + H+ + 3-Octaprenyl-4-hydroxybenzoate  (cytosol)

8. 3-octaprenyl-4-hydroxybenzoate carboxy-lyase, EC 4.1.1.-
   H+ + 3-Octaprenyl-4-hydroxybenzoate -> CO2 + 2-Octaprenylphenol  (cytosol)

9. S-adenosyl-L-methionine:3-(all-trans-octaprenyl)benzene-1,2-diol 2-O-methyltransferase, EC 2.1.1.222
   S-Adenosyl-L-methionine + 2-Octaprenyl-6-hydroxyphenol -> S-Adenosyl-homocysteine + H+ + 2-Octaprenyl-6-methoxyphenol  (cytosol)

Genes: 1601_._12_._peg_._1447, 1601_._12_._peg_._1453, 1601_._12_._peg_._146, 1601_._12_._peg_._262, 1601_._12_._peg_._635, 1601_._12_._peg_._2095, 1601_._12_._peg_._2093, 1601_._12_._peg_._593, 1601_._12_._peg_._592

Subsystem: Ubiquinone and other terpenoid-quinone biosynthesis